ubiquinol-8 biosynthesis (prokaryotic) in an organism or community that the file does not name
Subsystem of filtered-Reactions.tbl (DriesClose/Validation-PaRMMoSaHN), a genome-scale metabolic model of an organism or community that the file does not name. It holds 4 reactions and 1 gene.

1. rxn03391, EC 2.1.1.201
   S-Adenosyl-L-methionine + 2-Hexaprenyl-6-methoxy-1,4-benzoquinone -> H+ + S-Adenosyl-homocysteine + 2-Hexaprenyl-3-methyl-6-methoxy-1,4-benzoquinone  (cytosol)
   Genes: EABAIN_09005

2. rxn03397_c0, EC 2.1.1.201
   S-Adenosyl-L-methionine + 2-Octaprenyl-6-methoxy-1,4-benzoquinone -> H+ + S-Adenosyl-homocysteine + 2-Octaprenyl-3-methyl-6-methoxy-1,4-benzoquinone  (cytosol)
   Genes: EABAIN_09005

3. 2-Octaprenyl-6-methoxy-benzoquinol methylase, EC 2.1.1.201
   S-Adenosyl-L-methionine + 2-Octaprenyl-6-methoxy-1,4-benzoquinol -> H+ + S-Adenosyl-homocysteine + 2-Octaprenyl3-methyl-6-methoxy- 1,4-benzoquinol  (cytosol)
   Genes: EABAIN_09005

4. R08774, EC 2.1.1.201
   S-Adenosyl-L-methionine + 2-Polyprenyl-6-methoxy-1,4-benzoquinone -> H+ + S-Adenosyl-homocysteine + 2-Polyprenyl-3-methyl-6-methoxy-1,4-benzoquinone  (cytosol)
   Genes: EABAIN_09005